L-phenylalanine biosynthesis I in Akkermansia muciniphila
Subsystem of YL44 (AGStecher/OMM12-Resource), a genome-scale metabolic model of Akkermansia muciniphila. It holds 6 reactions and 3 genes.

1. L-Tryptophan:2-oxoglutarate aminotransferase (rxn00483_c0), EC 2.6.1.1, 2.6.1.57, 2.6.1.27
   2-Oxoglutarate + L-Tryptophan ⇌ L-Glutamate + Indolepyruvate  (cytosol)
   Genes: QQR33664_1 or QQR33868_1

2. L-Phenylalanine:2-oxoglutarate aminotransferase (rxn00493_c0), EC 2.6.1.1, 2.6.1.57, 2.6.1.27
   2-Oxoglutarate + L-Phenylalanine ⇌ L-Glutamate + Phenylpyruvate  (cytosol)
   Genes: QQR33664_1 or QQR33868_1

3. 5-Hydroxy-L-tryptophan:2-oxoglutarate aminotransferase (rxn01947_c0), EC 2.6.1.1, 2.6.1.57, 2.6.1.27
   2-Oxoglutarate + 5-Hydroxy-L-tryptophan ⇌ L-Glutamate + 5-Hydroxyindolepyruvate  (cytosol)
   Genes: QQR33664_1 or QQR33868_1

4. L-arogenate hydro-lyase (decarboxylating; L-phenylalanine-forming) (rxn00490_c0), EC 4.2.1.51
   H+ + Pretyrosine → H2O + CO2 + L-Phenylalanine  (cytosol)
   Genes: QQR32181_1

5. Chorismate pyruvatemutase (rxn01256_c0), EC 5.4.99.5
   Chorismate → Prephenate  (cytosol)
   Genes: QQR32181_1

6. prephenate hydro-lyase (decarboxylating; phenylpyruvate-forming) (rxn01000_c0), EC 4.2.1.51
   H+ + Prephenate → H2O + CO2 + Phenylpyruvate  (cytosol)
   Genes: QQR32181_1

Genes: QQR33664_1, QQR33868_1, QQR32181_1